A KEGG organism pathway
Organism: Heyndrickxia coagulans DSM 1 = ATCC 7050 (Prokaryotes > Bacteria > Bacilli > Heyndrickxia)
The steps and any description are KEGG's general ones. This genome's genes are matched to them by orthology.

Reaction sequence 1:
(1) ADP => dADP. dADP + Thioredoxin disulfide + H2O <=> Thioredoxin + ADP (R02017, EC 1.17.4.1). Catalysed by ribonucleoside-diphosphate reductase alpha chain: BF29_2687, BF29_732; ribonucleoside-diphosphate reductase beta chain: BF29_2689, BF29_431.
(2) dADP <=> dATP. ATP + dADP <=> ADP + dATP (R01137, EC 2.7.4.6). Catalysed by nucleoside-diphosphate kinase: ndk (BF29_607).
(3) New starting compound: GDP => dGDP. dGDP + Thioredoxin disulfide + H2O <=> GDP + Thioredoxin (R02019, EC 1.17.4.1). Catalysed by ribonucleoside-diphosphate reductase alpha chain: BF29_2687, BF29_732; ribonucleoside-diphosphate reductase beta chain: BF29_2689, BF29_431.
(4) dGDP <=> dGTP. ATP + dGDP <=> ADP + dGTP (R01857, EC 2.7.4.6). Catalysed by nucleoside-diphosphate kinase: ndk.
(5) New starting compound: CDP => dCDP. dCDP + Thioredoxin disulfide + H2O <=> Thioredoxin + CDP (R02024, EC 1.17.4.1). Catalysed by ribonucleoside-diphosphate reductase alpha chain: BF29_2687, BF29_732; ribonucleoside-diphosphate reductase beta chain: BF29_2689, BF29_431.
(6) dCDP <=> dCTP. ATP + dCDP <=> ADP + dCTP (R02326, EC 2.7.4.6). Catalysed by nucleoside-diphosphate kinase: ndk.
(7) New starting compound: UDP <=> dUDP. dUDP + Thioredoxin disulfide + H2O <=> Thioredoxin + UDP (R02018, EC 1.17.4.1). Catalysed by ribonucleoside-diphosphate reductase alpha chain: BF29_2687, BF29_732; ribonucleoside-diphosphate reductase beta chain: BF29_2689, BF29_431.
(8) dUDP <=> dUTP. ATP + dUDP <=> ADP + dUTP (R02331, EC 2.7.4.6). Catalysed by nucleoside-diphosphate kinase: ndk.

Reaction sequence 2:
(1) UDP <=> dUDP. Reaction R02018 (BF29_2687, BF29_732, BF29_2689, BF29_431), as in step 7 of reaction sequence 1.
(2) dUDP <=> dUTP. Reaction R02331 (ndk), as in step 8 of reaction sequence 1.
(3) dUTP => dUMP. dUTP + H2O <=> dUMP + Diphosphate (R02100, EC 3.6.1.23). Catalysed by dUTP diphosphatase: dut (BF29_1021).
(4) dUMP => dTMP. dUMP + 5,10-Methylenetetrahydrofolate <=> Dihydrofolate + dTMP (R02101, EC 2.1.1.45). Catalysed by thymidylate synthase: thyA (BF29_268).
(5) dTMP => dTDP. ATP + dTMP <=> ADP + dTDP (R02094, EC 2.7.4.9). Catalysed by dTMP kinase: tmk (BF29_2290).
(6) dTDP <=> dTTP. ATP + dTDP <=> ADP + dTTP (R02093, EC 2.7.4.6). Catalysed by nucleoside-diphosphate kinase: ndk.

Reaction sequence 3:
(1) IMP => Xanthosine 5'-phosphate. IMP + NAD+ + H2O <=> Xanthosine 5'-phosphate + NADH + H+ (R01130, EC 1.1.1.205). Catalysed by IMP dehydrogenase: guaB (BF29_2360).
(2) Xanthosine 5'-phosphate => GMP. ATP + Xanthosine 5'-phosphate + Ammonia <=> AMP + Diphosphate + GMP (R01230, EC 6.3.5.2). Catalysed by GMP synthase (glutamine-hydrolysing): guaA (BF29_1940). Alternatively: ATP + Xanthosine 5'-phosphate + L-Glutamine + H2O <=> AMP + Diphosphate + GMP + L-Glutamate (R01231, EC 6.3.5.2). Catalysed by GMP synthase (glutamine-hydrolysing): guaA.
(3) GMP <=> GDP. ATP + GMP <=> ADP + GDP (R00332, EC 2.7.4.8). Catalysed by guanylate kinase: gmk (BF29_108).
(4) GDP <=> GTP. ATP + GDP <=> ADP + GTP (R00330, EC 2.7.4.6). Catalysed by nucleoside-diphosphate kinase: ndk.

Reaction sequence 4:
(1) UMP <=> UDP. ATP + UMP <=> ADP + UDP (R00158, EC 2.7.4.22). Catalysed by uridylate kinase: pyrH (BF29_192).
(2) UDP <=> UTP. ATP + UDP <=> ADP + UTP (R00156, EC 2.7.4.6). Catalysed by nucleoside-diphosphate kinase: ndk.
(3) UTP => CTP. ATP + UTP + Ammonia <=> ADP + Orthophosphate + CTP (R00571, EC 6.3.4.2). Catalysed by CTP synthase: pyrG (BF29_2087). Alternatively: ATP + UTP + L-Glutamine + H2O <=> ADP + Orthophosphate + CTP + L-Glutamate (R00573, EC 6.3.4.2). Catalysed by CTP synthase: pyrG.
(4) CTP <=> CDP. ATP + CDP <=> ADP + CTP (R00570, EC 2.7.4.6). Catalysed by nucleoside-diphosphate kinase: ndk.

Reaction sequence 5:
(1) IMP => N6-(1,2-Dicarboxyethyl)-AMP. GTP + IMP + L-Aspartate <=> GDP + Orthophosphate + N6-(1,2-Dicarboxyethyl)-AMP (R01135, EC 6.3.4.4). Catalysed by adenylosuccinate synthase: purA (BF29_2244).
(2) N6-(1,2-Dicarboxyethyl)-AMP => AMP. N6-(1,2-Dicarboxyethyl)-AMP <=> Fumarate + AMP (R01083, EC 4.3.2.2). Catalysed by adenylosuccinate lyase: purB (BF29_1863).
(3) AMP <=> ADP. ATP + AMP <=> 2 ADP (R00127, EC 2.7.4.3). Catalysed by adenylate kinase: adk (BF29_2437).
(4) ADP <=> ATP. ATP + NDP <=> ADP + Nucleoside triphosphate (R00331, EC 2.7.4.6). Catalysed by nucleoside-diphosphate kinase: ndk.

Further reactions:
Adenosine => Inosine. Adenosine + H2O <=> Inosine + Ammonia (R01560, EC 3.5.4.4). Catalysed by purine-nucleoside/S-methyl-5'-thioadenosine phosphorylase / adenosine deaminase: BF29_72.
Inosine <=> Hypoxanthine. Inosine + Orthophosphate <=> Hypoxanthine + alpha-D-Ribose 1-phosphate (R01863, EC 2.4.2.1). Catalysed by purine-nucleoside phosphorylase: deoD (BF29_1766); purine-nucleoside/S-methyl-5'-thioadenosine phosphorylase / adenosine deaminase: BF29_72.
Guanosine <=> Guanine. Guanosine + Orthophosphate <=> Guanine + alpha-D-Ribose 1-phosphate (R02147, EC 2.4.2.1). Catalysed by purine-nucleoside phosphorylase: deoD; purine-nucleoside/S-methyl-5'-thioadenosine phosphorylase / adenosine deaminase: BF29_72.
Adenine <=> AMP. AMP + Diphosphate <=> Adenine + 5-Phospho-alpha-D-ribose 1-diphosphate (R00190, EC 2.4.2.7). Catalysed by adenine phosphoribosyltransferase: apt (BF29_901).
Adenine => Hypoxanthine. Adenine + H2O <=> Hypoxanthine + Ammonia (R01244, EC 3.5.4.2). Catalysed by adenine deaminase: BF29_1851.
Hypoxanthine => IMP. IMP + Diphosphate <=> Hypoxanthine + 5-Phospho-alpha-D-ribose 1-diphosphate (R01132, EC 2.4.2.8). Catalysed by hypoxanthine phosphoribosyltransferase: hpt (BF29_2331).
GMP => IMP. IMP + Ammonia + NADP+ <=> GMP + NADPH + H+ (R01134, EC 1.7.1.7). Catalysed by GMP reductase: guaC (BF29_1759).
Deoxyguanosine => dGMP. ATP + Deoxyguanosine <=> ADP + dGMP (R01967, EC 2.7.1.113). Catalysed by deoxyguanosine kinase: BF29_2368.
Deoxyguanosine <=> Guanine. Deoxyguanosine + Orthophosphate <=> Guanine + 2-Deoxy-D-ribose 1-phosphate (R01969, EC 2.4.2.1). Catalysed by purine-nucleoside phosphorylase: deoD.
Guanine => GMP. GMP + Diphosphate <=> Guanine + 5-Phospho-alpha-D-ribose 1-diphosphate (R01229, EC 2.4.2.22, 2.4.2.8). Catalysed by hypoxanthine phosphoribosyltransferase: hpt; xanthine phosphoribosyltransferase: xpt (BF29_558).
dGMP <=> dGDP. ATP + dGMP <=> ADP + dGDP (R02090, EC 2.7.4.8). Catalysed by guanylate kinase: gmk.
Uracil => UMP. UMP + Diphosphate <=> Uracil + 5-Phospho-alpha-D-ribose 1-diphosphate (R00966, EC 2.4.2.9). Catalysed by uracil phosphoribosyltransferase: upp (BF29_2048); pyrimidine operon attenuation protein / uracil phosphoribosyltransferase: pyrR (BF29_82).
Uridine => UMP. ATP + Uridine <=> ADP + UMP (R00964, EC 2.7.1.48). Catalysed by uridine kinase: udk (BF29_847).
Uridine => UMP. GTP + Uridine <=> GDP + UMP (R00968, EC 2.7.1.48). Catalysed by uridine kinase: udk.
Uridine <=> Uracil. Uridine + Orthophosphate <=> Uracil + alpha-D-Ribose 1-phosphate (R01876, EC 2.4.2.2). Catalysed by pyrimidine-nucleoside phosphorylase: pdp (BF29_1763).
Cytidine => CMP. ATP + Cytidine <=> ADP + CMP (R00513, EC 2.7.1.48). Catalysed by uridine kinase: udk.
CMP <=> CDP. ATP + CMP <=> ADP + CDP (R00512, EC 2.7.4.25). Catalysed by CMP/dCMP kinase: cmk (BF29_621).
Cytidine => CMP. GTP + Cytidine <=> GDP + CMP (R00517, EC 2.7.1.48). Catalysed by uridine kinase: udk.
Cytidine => Uridine. Cytidine + H2O <=> Uridine + Ammonia (R01878, EC 3.5.4.5). Catalysed by cytidine deaminase: cdd (BF29_1761).
Cytidine <=> Cytosine. Cytidine + Orthophosphate <=> Cytosine + alpha-D-Ribose 1-phosphate (R02296, EC 2.4.2.2). Catalysed by pyrimidine-nucleoside phosphorylase: pdp.
dCMP => dUMP. dCMP + H2O <=> dUMP + Ammonia (R01663, EC 3.5.4.12). Catalysed by dCMP deaminase: BF29_812.
dUMP => dUDP. ATP + dUMP <=> ADP + dUDP (R02098, EC 2.7.4.9). Catalysed by dTMP kinase: tmk.
Deoxyuridine => dUMP. ATP + Deoxyuridine <=> ADP + dUMP (R02099, EC 2.7.1.21). Catalysed by thymidine kinase: BF29_2071.
Deoxycytidine => dCMP. ATP + Deoxycytidine <=> ADP + dCMP (R01666, EC 2.7.1.74). Catalysed by deoxyadenosine/deoxycytidine kinase: dck (BF29_2367).
dCMP <=> dCDP. ATP + dCMP <=> ADP + dCDP (R01665, EC 2.7.4.25). Catalysed by CMP/dCMP kinase: cmk.
Deoxycytidine => Deoxyuridine. Deoxycytidine + H2O <=> Deoxyuridine + Ammonia (R02485, EC 3.5.4.5). Catalysed by cytidine deaminase: cdd.
Thymidine => dTMP. ATP + Thymidine <=> ADP + dTMP (R01567, EC 2.7.1.21). Catalysed by thymidine kinase: BF29_2071.
Thymidine <=> Thymine. Thymidine + Orthophosphate <=> Thymine + 2-Deoxy-D-ribose 1-phosphate (R01570, EC 2.4.2.2). Catalysed by pyrimidine-nucleoside phosphorylase: pdp.
Adenosine <=> Adenine. Adenosine + Orthophosphate <=> Adenine + alpha-D-Ribose 1-phosphate (R01561, EC 2.4.2.1). Catalysed by purine-nucleoside phosphorylase: deoD; purine-nucleoside/S-methyl-5'-thioadenosine phosphorylase / adenosine deaminase: BF29_72.
Xanthine => Xanthosine 5'-phosphate. Xanthosine 5'-phosphate + Diphosphate <=> Xanthine + 5-Phospho-alpha-D-ribose 1-diphosphate (R02142, EC 2.4.2.22, 2.4.2.8). Catalysed by hypoxanthine phosphoribosyltransferase: hpt; xanthine phosphoribosyltransferase: xpt.
Xanthosine <=> Xanthine. Xanthosine + Orthophosphate <=> Xanthine + alpha-D-Ribose 1-phosphate (R02297, EC 2.4.2.1). Catalysed by purine-nucleoside phosphorylase: deoD.
ATP => dATP. ATP + Formate <=> dATP + CO2 + H2O (R11634, EC 1.1.98.6). Catalysed by ribonucleoside-triphosphate reductase (formate): nrdD (BF29_1717).
GTP => dGTP. GTP + Formate <=> dGTP + CO2 + H2O (R11633, EC 1.1.98.6). Catalysed by ribonucleoside-triphosphate reductase (formate): nrdD.
UTP => dUTP. UTP + Formate <=> dUTP + CO2 + H2O (R11635, EC 1.1.98.6). Catalysed by ribonucleoside-triphosphate reductase (formate): nrdD.
CTP => dCTP. CTP + Formate <=> dCTP + CO2 + H2O (R11636, EC 1.1.98.6). Catalysed by ribonucleoside-triphosphate reductase (formate): nrdD.
XTP => Xanthosine 5'-phosphate. XTP + H2O <=> Xanthosine 5'-phosphate + Diphosphate (R02720, EC 3.6.1.66). Catalysed by XTP/dITP diphosphohydrolase: rdgB (BF29_974).
dIDP <=> dITP. ATP + dIDP <=> ADP + dITP (R03530, EC 2.7.4.6). Catalysed by nucleoside-diphosphate kinase: ndk.
dITP => 2'-Deoxyinosine 5'-phosphate. dITP + H2O <=> 2'-Deoxyinosine 5'-phosphate + Diphosphate (R03531, EC 3.6.1.66). Catalysed by XTP/dITP diphosphohydrolase: rdgB.
Deoxyinosine <=> Hypoxanthine. Deoxyinosine + Orthophosphate <=> Hypoxanthine + 2-Deoxy-D-ribose 1-phosphate (R02748, EC 2.4.2.1). Catalysed by purine-nucleoside phosphorylase: deoD.
IDP <=> ITP. ATP + IDP <=> ADP + ITP (R00722, EC 2.7.4.6). Catalysed by nucleoside-diphosphate kinase: ndk.
dAMP <=> dADP. ATP + dAMP <=> ADP + dADP (R01547, EC 2.7.4.3). Catalysed by adenylate kinase: adk.
Deoxyadenosine => dAMP. ATP + Deoxyadenosine <=> ADP + dAMP (R02089, EC 2.7.1.76). Catalysed by deoxyadenosine/deoxycytidine kinase: dck.
Deoxyadenosine <=> Adenine. Deoxyadenosine + Orthophosphate <=> Adenine + 2-Deoxy-D-ribose 1-phosphate (R02557, EC 2.4.2.1). Catalysed by purine-nucleoside phosphorylase: deoD.

The pathway described above: Nucleotide metabolism - Heyndrickxia coagulans DSM 1 = ATCC 7050
KEGG pathway bcoa01232
Class: Pathway map

Modules complete in this genome:
Adenine ribonucleotide biosynthesis, IMP => ADP,ATP (M00049)
Guanine ribonucleotide biosynthesis, IMP => GDP,GTP (M00050)
Pyrimidine ribonucleotide biosynthesis, UMP => UDP/UTP,CDP/CTP (M00052)
Deoxyribonucleotide biosynthesis, ADP/GDP/CDP/UDP => dATP/dGTP/dCTP/dUTP (M00053)
Pyrimidine deoxyribonucleotide biosynthesis, UDP => dTTP (M00938)
